# Cardiolipin Biosynthesis CL(i-12:0/13:0/i-17:0/22:0) (SMP0228238)

Organism: Homo sapiens
Category: Metabolite Pathway / Metabolic

## Reactions among these elements
1. Dihydroxyacetone phosphate + NADH => Glycerol 3-phosphate + NAD; enzyme: Glycerol-3-phosphate dehydrogenase [NAD(+)], cytoplasmic (GPD1)
2. Isododecanoyl-CoA + Glycerol 3-phosphate => Coenzyme A + LysoPA(i-12:0/0:0); enzyme: Glycerol-3-phosphate acyltransferase (GPAM)

## Proteins
Glycerol-3-phosphate dehydrogenase [NAD(+)], cytoplasmic (GPD1, P21695); 1-Acyl-sn-glycerol-3-phosphate acyltransferase epsilon (AGPAT5, Q9NUQ2); Phosphatidate cytidylyltransferase 2 (CDS2, O95674); CDP-diacylglycerol--glycerol-3-phosphate 3-phosphatidyltransferase, mitochondrial (PGS1, Q32NB8); Phosphatidylglycerophosphatase and protein-tyrosine phosphatase 1 (PTPMT1, Q8WUK0); Cardiolipin synthase (CRLS1, Q9UJA2); Glycerol-3-phosphate acyltransferase

## Genes in the diagram
GPAM

## Metabolites
Coenzyme A; Cytidine monophosphate; Cytidine triphosphate; Dihydroxyacetone phosphate; Glycerol 3-phosphate; Hydrogen Ion; Isododecanoyl-CoA; LysoPA(i-12:0/0:0); NAD; NADH; PG(16:0/16:0); Phosphate; Pyrophosphate; Tridecanoyl-CoA; Water

## Summary
Cardiolipin (CL) is an important component of the inner mitochondrial membrane where it constitutes about 20% of the total lipid composition. It is essential for the optimal function of numerous enzymes that are involved in mitochondrial energy metabolism (Wikipedia). Cardiolipin biosynthesis occurs mainly in the mitochondria, but there also exists an alternative synthesis route for CDP-diacylglycerol that takes place in the endoplasmic reticulum. This second route may supplement this pathway. All membrane-localized enzymes are coloured dark green in the image. First, dihydroxyacetone phosphate (or glycerone phosphate) from glycolysis is used by the cytosolic enzyme glycerol-3-phosphate dehydrogenase [NAD(+)] to synthesize sn-glycerol 3-phosphate. Second, the mitochondrial outer membrane enzyme glycerol-3-phosphate acyltransferase esterifies an acyl-group to the sn-1 position of sn-glycerol 3-phosphate to form 1-acyl-sn-glycerol 3-phosphate (lysophosphatidic acid or LPA). Third, the enzyme 1-acyl-sn-glycerol-3-phosphate acyltransferase converts LPA into phosphatidic acid (PA or 1,2-diacyl-sn-glycerol 3-phosphate) by esterifying an acyl-group to the sn-2 position of the glycerol backbone. PA is then transferred to the inner mitochondrial membrane to continue cardiolipin synthesis. Fourth, magnesium-dependent phosphatidate cytidylyltransferase catalyzes the conversion of PA into CDP-diacylglycerol. Fifth, CDP-diacylglycerol--glycerol-3-phosphate 3-phosphatidyltransferase synthesizes phosphatidylglycerophosphate (PGP). Sixth, phosphatidylglycerophosphatase and protein-tyrosine phosphatase dephosphorylates PGP to form phosphatidylglycerol (PG). Last, cardiolipin synthase catalyzes the synthesis of cardiolipin by transferring a phosphatidyl group from a second CDP-diacylglycerol to PG. It requires a divalent metal cation cofactor.

## References
PMID 16678169, PMID 21173190, PMID 22409430, PMID 16460752, PMID 24549054, PMID 7772607, PMID 14702039, PMID 17974005